Pathway: Glycerophospholipid metabolism - Brucella abortus BDW
KEGG pathway babb00564
Organism: Brucella abortus BDW (Prokaryotes > Bacteria > Alphaproteobacteria > Brucella)
Projected from a reference pathway through KEGG orthologs, so not all of it need apply to this organism.
Class: Metabolism > Lipid metabolism

Phosphatidylcholine (PC) biosynthesis, PE => PC (module M00091, complete in this genome):
1. Phosphatidylethanolamine => Phosphatidyl-N-methylethanolamine. S-Adenosyl-L-methionine + Phosphatidylethanolamine <=> S-Adenosyl-L-homocysteine + Phosphatidyl-N-methylethanolamine (R02056, EC 2.1.1.17). Catalysed by phosphatidylethanolamine/phosphatidyl-N-methylethanolamine N-methyltransferase: DK48_58.
2. Phosphatidyl-N-methylethanolamine => Phosphatidyl-N-dimethylethanolamine. S-Adenosyl-L-methionine + Phosphatidyl-N-methylethanolamine <=> S-Adenosyl-L-homocysteine + Phosphatidyl-N-dimethylethanolamine (R03424, EC 2.1.1.71). Catalysed by phosphatidylethanolamine/phosphatidyl-N-methylethanolamine N-methyltransferase: DK48_58.
3. Phosphatidyl-N-dimethylethanolamine => Phosphatidylcholine. S-Adenosyl-L-methionine + Phosphatidyl-N-dimethylethanolamine <=> S-Adenosyl-L-homocysteine + Phosphatidylcholine (R01320, EC 2.1.1.71). Catalysed by phosphatidylethanolamine/phosphatidyl-N-methylethanolamine N-methyltransferase: DK48_58.

Phosphatidylethanolamine (PE) biosynthesis, PA => PS => PE (module M00093, complete in this genome):
1. Phosphatidate => CDP-diacylglycerol. CTP + Phosphatidate <=> Diphosphate + CDP-diacylglycerol (R01799, EC 2.7.7.41). Catalysed by phosphatidate cytidylyltransferase: DK48_959.
2. CDP-diacylglycerol => Phosphatidylserine. CDP-diacylglycerol + L-Serine <=> CMP + Phosphatidylserine (R01800, EC 2.7.8.8). Catalysed by CDP-diacylglycerol---serine O-phosphatidyltransferase: pssA (DK48_1647).
3. Phosphatidylserine => Phosphatidylethanolamine. Phosphatidylserine <=> Phosphatidylethanolamine + CO2 (R02055, EC 4.1.1.65). Catalysed by phosphatidylserine decarboxylase: DK48_1648.

Further reactions:
  1,2-Diacyl-sn-glycerol => Phosphatidate. ATP + 1,2-Diacyl-sn-glycerol <=> ADP + Phosphatidate (R02240, EC 2.7.1.107). Catalysed by diacylglycerol kinase (ATP): DK48_1100.
  sn-Glycerol 3-phosphate <=> Glycerone phosphate. sn-Glycerol 3-phosphate + NAD+ <=> Glycerone phosphate + NADH + H+ (R00842, EC 1.1.1.94). Catalysed by glycerol-3-phosphate dehydrogenase (NAD(P)+): DK48_286.
  1-Acyl-sn-glycerol 3-phosphate => Phosphatidate. Phosphatidate + CoA <=> 1-Acyl-sn-glycerol 3-phosphate + Acyl-CoA (R02241, EC 2.3.1.51). Catalysed by 1-acyl-sn-glycerol-3-phosphate acyltransferase: DK48_189.
  sn-Glycerol 3-phosphate <=> Glycerone phosphate. sn-Glycerol 3-phosphate + NADP+ <=> Glycerone phosphate + NADPH + H+ (R00844, EC 1.1.1.94). Catalysed by glycerol-3-phosphate dehydrogenase (NAD(P)+): DK48_286.
  sn-Glycerol 3-phosphate <=> Glycerone phosphate. sn-Glycerol 3-phosphate + FAD <=> Glycerone phosphate + FADH2 (R00848, EC 1.1.5.3). Catalysed by glycerol-3-phosphate dehydrogenase: DK48_1913.
  sn-Glycerol 3-phosphate => 1-Acyl-sn-glycerol 3-phosphate. Acyl phosphate + sn-Glycerol 3-phosphate <=> 1-Acyl-sn-glycerol 3-phosphate + Orthophosphate (R12241, EC 2.3.1.275). Catalysed by acyl phosphate:glycerol-3-phosphate acyltransferase: plsY (DK48_3190).
  CDP-diacylglycerol => Phosphatidylglycerophosphate. CDP-diacylglycerol + sn-Glycerol 3-phosphate <=> CMP + Phosphatidylglycerophosphate (R01801, EC 2.7.8.5). Catalysed by CDP-diacylglycerol---glycerol-3-phosphate 3-phosphatidyltransferase: pgsA (DK48_1399).
  Phosphatidylglycerol => Cardiolipin. 2 Phosphatidylglycerol <=> Cardiolipin + Glycerol (R07390, EC 2.7.8.-). Catalysed by cardiolipin synthase A/B: cls (DK48_2834).
  CDP-diacylglycerol => Phosphatidylcholine. CDP-diacylglycerol + Choline <=> CMP + Phosphatidylcholine (R05794, EC 2.7.8.24). Catalysed by phosphatidylcholine synthase: pcs (DK48_3161).

Other genes on the map:
  DK48_2643: alpha/beta hydrolase fold family protein [K01048; EC 3.1.1.5]

Modules complete in this genome:
  Phosphatidylcholine (PC) biosynthesis, PE => PC (M00091)
  Phosphatidylethanolamine (PE) biosynthesis, PA => PS => PE (M00093)
